Cardiolipin Biosynthesis CL(12:0/a-15:0/i-18:0/i-20:0) (SMP0266732)

Organism: Mus musculus
Category: Metabolite Pathway / Metabolic

Reactions among these elements:
1. Dihydroxyacetone phosphate + NADH => Glycerol 3-phosphate + NAD; catalysed by Glycerol-3-phosphate dehydrogenase [NAD(+)], cytoplasmic (Gpd1)
2. Lauroyl-CoA + Glycerol 3-phosphate => Coenzyme A + LysoPA(12:0/0:0); catalysed by Glycerol-3-phosphate acyltransferase (Gpam), glycerol-3-phosphate acyltransferase

Proteins:
Glycerol-3-phosphate dehydrogenase [NAD(+)], cytoplasmic (Gpd1, P13707); Glycerol-3-phosphate dehydrogenase [NAD(+)], cytoplasmic (Gpd1, Q5DTS5); 1-Acyl-sn-glycerol-3-phosphate acyltransferase epsilon (Agpat5, Q9D1E8); 1-acyl-sn-glycerol-3-phosphate acyltransferase epsilon (Agpat5, Q8CGN6); Phosphatidate cytidylyltransferase 2 (Cds2, Q99L43); Phosphatidate cytidylyltransferase 2 (Cds2, Q6NSU1); CDP-diacylglycerol--glycerol-3-phosphate 3-phosphatidyltransferase, mitochondrial (Pgs1, Q8BHF7); CDP-diacylglycerol--glycerol-3-phosphate 3-phosphatidyltransferase, mitochondrial (Pgs1, Q8R4R7); Phosphatidylglycerophosphatase and protein-tyrosine phosphatase 1 (Ptpmt1, Q66GT5); Phosphatidylglycerophosphatase and protein-tyrosine phosphatase 1 (Ptpmt1, Q9D622); Glycerol-3-phosphate acyltransferase; Cardiolipin synthase

Genes in the diagram:
Gpam, Crls1

Metabolites:
Anteisopentadecanoyl-CoA; CDP-DG(i-18:0/i-20:0); Coenzyme A; Cytidine monophosphate; Cytidine triphosphate; Dihydroxyacetone phosphate; Glycerol 3-phosphate; Hydrogen Ion; Lauroyl-CoA; LysoPA(12:0/0:0); NAD; NADH; PG(16:0/16:0); Phosphate; Pyrophosphate; Water

Summary:
Cardiolipin (CL) is an important component of the inner mitochondrial membrane where it constitutes about 20% of the total lipid composition. It is essential for the optimal function of numerous enzymes that are involved in mitochondrial energy metabolism (Wikipedia). Cardiolipin biosynthesis occurs mainly in the mitochondria, but there also exists an alternative synthesis route for CDP-diacylglycerol that takes place in the endoplasmic reticulum. This second route may supplement this pathway. All membrane-localized enzymes are coloured dark green in the image. First, dihydroxyacetone phosphate (or glycerone phosphate) from glycolysis is used by the cytosolic enzyme glycerol-3-phosphate dehydrogenase [NAD(+)] to synthesize sn-glycerol 3-phosphate. Second, the mitochondrial outer membrane enzyme glycerol-3-phosphate acyltransferase esterifies an acyl-group to the sn-1 position of sn-glycerol 3-phosphate to form 1-acyl-sn-glycerol 3-phosphate (lysophosphatidic acid or LPA). Third, the enzyme 1-acyl-sn-glycerol-3-phosphate acyltransferase converts LPA into phosphatidic acid (PA or 1,2-diacyl-sn-glycerol 3-phosphate) by esterifying an acyl-group to the sn-2 position of the glycerol backbone. PA is then transferred to the inner mitochondrial membrane to continue cardiolipin synthesis. Fourth, magnesium-dependent phosphatidate cytidylyltransferase catalyzes the conversion of PA into CDP-diacylglycerol. Fifth, CDP-diacylglycerol--glycerol-3-phosphate 3-phosphatidyltransferase synthesizes phosphatidylglycerophosphate (PGP). Sixth, phosphatidylglycerophosphatase and protein-tyrosine phosphatase dephosphorylates PGP to form phosphatidylglycerol (PG). Last, cardiolipin synthase catalyzes the synthesis of cardiolipin by transferring a phosphatidyl group from a second CDP-diacylglycerol to PG. It requires a divalent metal cation cofactor.

References:
PMID 3027100, PMID 3755721, PMID 3015943, PMID 1721057, PMID 16682971, PMID 16141072